Fatty Acid Degradation in Lentilactobacillus buchneri NRRL B-30929
Subsystem of Lactobacillus buchneri NRRL B-30929 (Tjmoutinho/Lactobacillus), a genome-scale metabolic model of Lentilactobacillus buchneri NRRL B-30929. It holds 3 reactions and 9 genes.
The model file names no subsystems; reactions are grouped by the subsystem or pathway that their identifiers have in BiGG, VMH, KEGG or MetaCyc, so a group may be only a fragment of its pathway.

- NAD + (S)-3-Hydroxybutyryl-CoA <-> NADH + H+ + Acetoacetyl-CoA in the cytosol. (S)-3-Hydroxybutanoyl-CoA:NAD+ oxidoreductase (EC 1.1.1.211, 1.1.1.35), encoded by (511437_._3_._peg_._131 or 511437_._3_._peg_._181 or 511437_._3_._peg_._2391) or (511437_._3_._peg_._131 or 511437_._3_._peg_._181 or 511437_._3_._peg_._2391).
- 2 Acetyl-CoA <-> CoA + Acetoacetyl-CoA in the cytosol. Acetyl-CoA:acetyl-CoA C-acetyltransferase (EC 2.3.1.9), encoded by 511437_._3_._peg_._2275 or 511437_._3_._peg_._2275.
- NAD + 1-Alcohol <-> NADH + H+ + RCHO in the cytosol. primary_alcohol:NAD+ oxidoreductase (EC 1.1.1.1, 1.1.1.71), encoded by 511437_._3_._peg_._1284 or 511437_._3_._peg_._1414 or 511437_._3_._peg_._1883 or 511437_._3_._peg_._2242 or 511437_._3_._peg_._897.